One subsystem of EMBL GEMs Anaerotignum propionicum DSM 1682 X2, a genome-scale metabolic model of Anaerotignum propionicum DSM 1682 X2: 9 reactions and 9 genes.
The model file names no subsystems; reactions are grouped by the subsystem or pathway that their identifiers have in BiGG, VMH, KEGG or MetaCyc, so a group may be only a fragment of its pathway.

1. 1-(5-phosphoribosyl)-5-[(5-phosphoribosylamino)methylideneamino)imidazole-4-carboxamide isomerase, EC 5.3.1.16
   1-(5-Phosphoribosyl)-5-[(5-phosphoribosylamino)methylideneamino]imidazole-4-carboxamide <=> 5-[(5-phospho-1-deoxyribulos-1-ylamino)methylideneamino]-1-(5-phosphoribosyl)imidazole-4-carboxamide  (cytosol)
   Genes: WP_066047729.1

2. Imidazole-glycerol-3-phosphate synthase, EC 4.1.3.-
   L-Glutamine + 5-[(5-phospho-1-deoxyribulos-1-ylamino)methylideneamino]-1-(5-phosphoribosyl)imidazole-4-carboxamide => 5-Amino-1-(5-Phospho-D-ribosyl)imidazole-4-carboxamide + D-erythro-1-(Imidazol-4-yl)glycerol 3-phosphate + L-Glutamate + H+  (cytosol)
   Genes: WP_066047731.1 or (WP_066047725.1 and WP_066047731.1)

3. Imidazoleglycerol-phosphate dehydratase, EC 4.2.1.19
   D-erythro-1-(Imidazol-4-yl)glycerol 3-phosphate => H2O + 3-(Imidazol-4-yl)-2-oxopropyl phosphate  (cytosol)
   Genes: WP_066047723.1

4. Histidinol-phosphate transaminase, EC 2.6.1.9
   L-Glutamate + 3-(Imidazol-4-yl)-2-oxopropyl phosphate => 2-Oxoglutarate + L-Histidinol phosphate  (cytosol)
   Genes: WP_066047721.1

5. Histidinol-phosphatase, EC 3.1.3.15
   H2O + L-Histidinol phosphate => L-Histidinol + Phosphate  (cytosol)

6. Histidinol dehydrogenase, EC 1.1.1.23
   H2O + L-Histidinol + 2 NAD+ => 3 H+ + L-Histidine + 2 NADH  (cytosol)
   Genes: WP_066047719.1

7. Phosphoribosylpyrophosphate synthetase, EC 2.7.6.1
   ATP + Alpha-D-Ribose 5-phosphate <=> AMP + H+ + 5-Phospho-alpha-D-ribose 1-diphosphate  (cytosol)
   Genes: WP_066054067.1

8. ATP phosphoribosyltransferase, EC 2.4.2.17
   ATP + 5-Phospho-alpha-D-ribose 1-diphosphate => Diphosphate + 1-(5-Phosphoribosyl)-ATP  (cytosol)
   Genes: WP_066053640.1

9. Phosphoribosyl-ATP pyrophosphatase, EC 3.6.1.31
   H2O + 1-(5-Phosphoribosyl)-ATP => H+ + Diphosphate + 1-(5-Phosphoribosyl)-AMP  (cytosol)
   Genes: WP_066047733.1

Subsystem: Histidine metabolism